One subsystem of 1778.48 (emmamglass/ProbioticsAndWomensHealth), a genome-scale metabolic model of Mycobacterium gordonae: 11 reactions and 8 genes.
The model file names no subsystems; reactions are grouped by the subsystem or pathway that their identifiers have in BiGG, VMH, KEGG or MetaCyc, so a group may be only a fragment of its pathway.
Gene identifiers with a prefix, such as mmi:MMAR_1563, appear to be sequence matches in KEGG and can belong to other species.

1. epsilon-rhodomycin-T acylhydrolase
   epsilon-Rhodomycin T + H2O <=> 15-Demethoxy-epsilon-rhodomycin + H+ + Methanol  (cytosol)
   Genes: ag:AAA83422

2. rxn04550, EC 2.4.1.-
   dTDP-beta-D-mycarose + Premithramycin A2' <=> Premithramycin A3 + dTDP  (cytosol)
   Genes: ag:CAK50784

3. aclacinomycin N:oxygen oxidoreductase, EC 1.1.3.-, 1.1.3.45
   (1R,2R,4S)-2-ethyl-2,7-dihydroxy-1-(methoxycarbonyl)-6,11-dioxo-4-{[2,3,6-trideoxy-4-O-{2,6-dideoxy-4-O-[(2S,5S,6S)-5-hydroxy-6-methyltetrahydro-2H-pyran-2-yl]-alpha-L-lyxo-hexopyranosyl}-3-(dimethylammonio)-alpha-L-lyxo-hexopyranosyl]oxy}-1,2,3,4,6,11-hexahydrotetracen-5-olate + O2 => (1R,2R,4S)-2-ethyl-2,7-dihydroxy-1-(methoxycarbonyl)-6,11-dioxo-4-{[2,3,6-trideoxy-4-O-{2,6-dideoxy-4-O-[(2R,6S)-6-methyl-5-oxotetrahydro-2H-pyran-2-yl]-alpha-L-lyxo-hexopyranosyl}-3-(dimethylammonio)-alpha-L-lyxo-hexopyranosyl]oxy}-1,2,3,4,6,11-hexahydrotetracen-5-olate + H2O2  (cytosol)
   Genes: ag:ABI15166

4. aclacinomycin A:oxygen oxidoreductase, EC 1.3.3.-, 1.3.3.14
   O2 + (1R,2R,4S)-2-ethyl-2,7-dihydroxy-1-(methoxycarbonyl)-6,11-dioxo-4-{[2,3,6-trideoxy-4-O-{2,6-dideoxy-4-O-[(2R,6S)-6-methyl-5-oxotetrahydro-2H-pyran-2-yl]-alpha-L-lyxo-hexopyranosyl}-3-(dimethylammonio)-alpha-L-lyxo-hexopyranosyl]oxy}-1,2,3,4,6,11-hexahydrotetracen-5-olate => (1R,2R,4S)-2-ethyl-2,7-dihydroxy-1-(methoxycarbonyl)-6,11-dioxo-4-{[2,3,6-trideoxy-4-O-{2,6-dideoxy-4-O-[(2R,6S)-6-methyl-5-oxo-5,6-dihydro-2H-pyran-2-yl]-alpha-L-lyxo-hexopyranosyl}-3-(dimethylazaniumyl)-alpha-L-lyxo-hexopyranosyl]oxy}-1,2,3,4,6,11-hexahydrotetracen-5-olate + H2O2  (cytosol)
   Genes: ag:ABI15166

5. R09308, EC 4.2.1.-
   (S)-Hemiketal => H2O + (S)-DNPA  (cytosol)
   Genes: mmi:MMAR_1563

6. rxn04527
   (S)-DNPA + 2 H+ <=> 5-Deoxodihydrokalafungin  (cytosol)
   Genes: sdv:BN159_2506

7. R09343
   2,3-Dehydro-UWM6 => Dehydrorabelomycin + 4 H+  (cytosol)
   Genes: salj:SMD11_6041 or nbr:O3I_007475

8. R09341
   (3R,4aR,12bR)-3,4a,7,8-tetrahydroxy-3-methyl-2,4,5,12b-tetrahydrotetraphene-1,6-dione => Rabelomycin + 5 H+  (cytosol)
   Genes: salj:SMD11_6041 or nbr:O3I_007475

9. R09328, EC 5.5.1.26
   NAME <=> (1R,2S)-2,7-dihydroxy-1-(methoxycarbonyl)-2-methyl-4,6,11-trioxo-1,2,3,4,6,11-hexahydrotetracen-5-olate  (cytosol)
   Genes: mau:Micau_3999

10. rxn07141, EC 5.5.1.23
   NAME <=> Auraviketone  (cytosol)
   Genes: mau:Micau_3999

11. rxn04513
   Aklanonic acid methyl ester <=> Aklaviketone  (cytosol)
   Genes: mau:Micau_3999

Genes: ag:AAA83422, ag:CAK50784, sdv:BN159_2506, ag:ABI15166, mmi:MMAR_1563, salj:SMD11_6041, nbr:O3I_007475, mau:Micau_3999

Subsystem: Biosynthesis of type II polyketide products